KBase model GCF_001442785.1: Glyoxylate and dicarboxylate metabolism
Organism: Lysobacter capsici
14 reactions and 18 genes.
The model file names no subsystems; reactions are grouped by the subsystem or pathway that their identifiers have in BiGG, VMH, KEGG or MetaCyc, so a group may be only a fragment of its pathway.

1. (R)-Glycerate:NAD+ oxidoreductase (rxn01280_c0), EC 1.1.1.60
   NAD + Glycerate ⇌ NADH + H+ + Tartronate semialdehyde  (cytosol)
   Genes: LC55x_RS01865

2. hydroxypyruvate aldose-ketose-isomerase (rxn01015_c0), EC 5.3.1.22
   Hydroxypyruvate ⇌ Tartronate semialdehyde  (cytosol)
   Genes: LC55x_RS21880

3. (R)-Glycerate:NADP+ oxidoreductase (rxn01281_c0), EC 1.1.1.60
   NADP + Glycerate ⇌ NADPH + H+ + Tartronate semialdehyde  (cytosol)
   Genes: LC55x_RS01865

4. isocitrate glyoxylate-lyase (succinate-forming) (rxn00336_c0), EC 4.1.3.1
   Isocitrate ⇌ Succinate + Glyoxalate  (cytosol)
   Genes: LC55x_RS01610

5. Glycolate:NADP+ oxidoreductase (rxn00324_c0), EC 1.1.1.26, 1.1.1.79
   NADP + Glycolate ⇌ NADPH + Glyoxalate + H+  (cytosol)
   Genes: LC55x_RS13620

6. Glycolate:NAD+ oxidoreductase (rxn00512_c0), EC 1.1.1.26, 1.1.1.29, 1.1.99.14
   NAD + Glycolate ⇌ NADH + Glyoxalate + H+  (cytosol)
   Genes: LC55x_RS13620

7. aldehyde dehydrogenase (glyoxylate, NAD) (rxn05734_c0)
   H2O + NAD + Glyoxalate ⇌ NADH + 2 H+ + Oxalate  (cytosol)
   Genes: LC55x_RS22990

8. 4-hydroxy-2-oxoglutarate glyoxylate-lyase (pyruvate-forming) (rxn00328_c0), EC 4.1.3.16, 4.1.3.42
   4-Hydroxy-2-oxoglutarate ⇌ Pyruvate + Glyoxalate  (cytosol)
   Genes: LC55x_RS00675

9. (R)-3-Hydroxybutanoyl-CoA:NADP+ oxidoreductase (rxn01453_c0), EC 1.1.1.36
   NADP + (R)-3-Hydroxybutanoyl-CoA ⇌ NADPH + H+ + Acetoacetyl-CoA  (cytosol)
   Genes: LC55x_RS14915 and LC55x_RS14905 and LC55x_RS02635

10. hydrogen-peroxide:hydrogen-peroxide oxidoreductase (rxn00006_c0), EC 1.11.1.21, 1.11.1.6
   2 H2O2 → 2 H2O + O2  (cytosol)
   Genes: LC55x_RS08885 and LC55x_RS00585 and LC55x_RS19345 and LC55x_RS25230

11. L-Glutamate:ferredoxin oxidoreductase (transaminating) (rxn12822_c0), EC 1.4.7.1
   2 L-Glutamate + 2 Oxidizedferredoxin ⇌ 2-Oxoglutarate + L-Glutamine + 2 H+ + 2 Reducedferredoxin  (cytosol)
   Genes: LC55x_RS10015

12. Formate:NAD+ oxidoreductase (rxn00371_c0), EC 1.17.1.9, 1.2.1.2
   NAD + Formate → NADH + CO2  (cytosol)
   Genes: LC55x_RS16770 or LC55x_RS16765

13. 2-Phosphoglycolate phosphohydrolase (rxn00980_c0), EC 3.1.3.18
   H2O + 2-Phosphoglycolate → Phosphate + Glycolate  (cytosol)
   Genes: LC55x_RS22260 and LC55x_RS04825

14. glycolaldehyde:NAD+ oxidoreductase (rxn00979_c0), EC 1.2.1.21
   H2O + NAD + Glycolaldehyde → NADH + 2 H+ + Glycolate  (cytosol)